A KEGG organism pathway
Organism: Pseudomonas protegens CHA0 (Prokaryotes > Bacteria > other Gammaproteobacteria > Pseudomonas)
Genes are placed on KEGG's reference pathway by orthology. The organism may not use every step.

[Genes]
* rpoB (PFLCHA0_c55420): DNA-directed RNA polymerase subunit beta [K03043; EC 2.7.7.6]
* rpoC (PFLCHA0_c55410): DNA-directed RNA polymerase subunit beta [K03046; EC 2.7.7.6]
* rpoA (PFLCHA0_c55100): DNA-directed RNA polymerase subunit alpha [K03040; EC 2.7.7.6]
* rpoZ (PFLCHA0_c60210): DNA-directed RNA polymerase subunit omega [K03060; EC 2.7.7.6]

Name of this pathway: RNA polymerase - Pseudomonas protegens CHA0
KEGG pathway pprc03020
Class: Genetic Information Processing > Transcription
